Lactobacillus jensenii IM18-1 (Tjmoutinho/Lactobacillus): Reactions with no subsystem (part 1 of 2)
Organism: Lactobacillus jensenii
236 reactions and 168 genes.

1. isohexadecanoyl-lipoteichoic acid synthesis (n=24), linked, unsubstituted (rxn10297_c), EC 2.7.8.12
   24 CDPglycerol + Diglucosyl-1,2 diisohexadecanoylglycerol ⇌ 24 CMP + 24 H+ + Isohexadecanoyllipoteichoic acid (n=24), linked, unsubstituted  (cytosol)
   Genes: 1434653_._3_._peg_._322

2. isohexadecanoyl-lipoteichoic acid synthesis (n=24), unlinked, D-alanine substituted (rxn10324_c)
   24 ATP + 24 D-Alanine + Isohexadecanoyllipoteichoic acid (n=24), linked, unsubstituted → 24 PPi + 24 AMP + 48 H+ + Isohexadecanoyllipoteichoic acid (n=24), linked, D-alanine substituted  (cytosol)
   Genes: 1434653_._3_._peg_._1544

3. isohexadecanoyl-lipoteichoic acid synthesis (n=24), linked, glucose substituted (rxn10306_c), EC 2.4.1.52
   24 UDP-glucose + Isohexadecanoyllipoteichoic acid (n=24), linked, unsubstituted ⇌ 24 UDP + Isohexadecanoyllipoteichoic acid (n=24), linked, glucose substituted  (cytosol)
   Genes: 1434653_._3_._peg_._325

4. DNA replication (rxn13783_c)
   → DNA replication  (cytosol)
   Genes: (1434653_._3_._peg_._1256 or 1434653_._3_._peg_._1479) and (1434653_._3_._peg_._1594 or 1434653_._3_._peg_._269 or 1434653_._3_._peg_._494 or 1434653_._3_._peg_._511 or 1434653_._3_._peg_._592) and 1434653_._3_._peg_._1 and 1434653_._3_._peg_._122 and 1434653_._3_._peg_._1242 and 1434653_._3_._peg_._1249 and 1434653_._3_._peg_._1250 and 1434653_._3_._peg_._1297 and 1434653_._3_._peg_._1587 and 1434653_._3_._peg_._1588 and 1434653_._3_._peg_._1591 and 1434653_._3_._peg_._1592 and 1434653_._3_._peg_._337 and 1434653_._3_._peg_._459 and 1434653_._3_._peg_._465 and 1434653_._3_._peg_._536 and 1434653_._3_._peg_._924 and 1434653_._3_._peg_._932 and 1434653_._3_._peg_._933

5. GramPositiveBiomass auto biomass (bio1)
   41.2914 ATP + 0.00793966 NAD + 0.00793966 NADP + 0.00793966 CoA + 0.00793966 FAD + 0.00793966 Pyridoxal phosphate + 0.00793966 S-Adenosyl-L-methionine + 0.261005 L-Glutamate + 0.00793966 Heme + 0.00793966 Mn2+ + 0.409331 Glycine + 0.00793966 Zn2+ + 0.267561 L-Alanine + 0.0424026 GTP + 0.323695 L-Lysine + 0.148326 L-Aspartate + 0.00793966 GSH + 0.00793966 Sulfate + 0.193398 L-Arginine + 0.0261242 CTP + 0.261005 L-Glutamine + 0.216753 L-Serine + 0.00793966 TPP + 0.00793966 Cu2+ + 0.113498 L-Methionine + 0.0282247 UTP + 0.00793966 Ca2+ + 0.0544956 L-Tryptophan + 0.176189 L-Phenylalanine + 41.257 H+ + 0.11104 L-Tyrosine + 0.056954 L-Cysteine + 0.00793966 Tetrahydrofolate + 0.00793966 Cl- + 0.34746 L-Leucine + 0.0176425 dATP + 0.00793966 Putrescine + 0.0819482 L-Histidine + 0.161028 L-Proline + 0.148326 L-Asparagine + 0.00793966 Co2+ + 0.307716 L-Valine + 0.186842 L-Threonine + 0.00793966 Calomide + 0.00793966 10-Formyltetrahydrofolate + 0.00793966 K+ + 0.00793966 Riboflavin + 0.00923519 dGTP + 0.00793966 Mg + 0.00793966 Spermidine + 0.270429 L-Isoleucine + 0.00793966 5-Methyltetrahydrofolate + 0.00923519 dCTP + 0.0176425 TTP + 0.00793966 Siroheme + 0.00180606 Bactoprenyl diphosphate + 0.00793966 Fe2+ + 0.00793966 fe3 + 0.00180606 tcam + 0.00793966 ACP + 0.00793966 2-Demethylmenaquinone 8 + 0.00793966 Menaquinone 8 + 0.00858713 phosphatidylethanolamine dioctadecanoyl + 0.00858713 Phosphatidylglycerol dioctadecanoyl + 0.00793966 Ubiquinone-8 + 0.00180606 Peptidoglycan polymer (n subunits) + 0.00180606 glycerol teichoic acid (n=45), linked, unsubstituted + 0.00180606 glycerol teichoic acid (n=45), linked, D-ala substituted + 0.00180606 glycerol teichoic acid (n=45), linked, glucose substituted + 0.00858713 Diisoheptadecanoylphosphatidylethanolamine + 0.00858713 Dianteisoheptadecanoylphosphatidylethanolamine + 0.00858713 Diisoheptadecanoylphosphatidylglycerol + 0.00858713 Dianteisoheptadecanoylphosphatidylglycerol + 0.00180606 Stearoyllipoteichoic acid (n=24), linked, unsubstituted + 0.00180606 Isoheptadecanoyllipoteichoic acid (n=24), linked, unsubstituted + 0.00180606 Anteisoheptadecanoyllipoteichoic acid (n=24), linked, unsubstituted + 0.00180606 Stearoyllipoteichoic acid (n=24), linked, glucose substituted + 0.00180606 Isoheptadecanoyllipoteichoic acid (n=24), linked, glucose substituted + 0.00180606 Anteisoheptadecanoyllipoteichoic acid (n=24), linked, glucose substituted + 0.00180606 Stearoyllipoteichoic acid (n=24), linked, N-acetyl-D-glucosamine + 0.00180606 Isoheptadecanoyllipoteichoic acid (n=24), linked, N-acetyl-D-glucosamine + 0.00180606 Anteisoheptadecanoyllipoteichoic acid (n=24), linked, N-acetyl-D-glucosamine + 0.00180606 Stearoyllipoteichoic acid (n=24), linked, D-alanine substituted + 0.00180606 Isoheptadecanoyllipoteichoic acid (n=24), linked, D-alanine substituted + 0.00180606 Anteisoheptadecanoyllipoteichoic acid (n=24), linked, D-alanine substituted + 0.00858713 Stearoylcardiolipin (B. subtilis) + 0.00858713 Isoheptadecanoylcardiolipin (B. subtilis) + 0.00858713 Anteisoheptadecanoylcardiolipin (B. subtilis) + Protein biosynthesis + DNA replication + RNA transcription → 45.354 H2O + 41.257 ADP + 41.2491 Phosphate + 0.184902 PPi + 0.00793966 Dimethylbenzimidazole + 0.00793966 Cobinamide + Biomass + 0.00793966 apo-ACP + 0.00722423 Peptidoglycan polymer (n-1 subunits)  (cytosol)

6. Peptidoglycan subunit synthesis (rxn10199_c)
   Undecaprenyl-diphospho-N-acetylmuramoyl--N-acetylglucosamine-L-ala-D-glu-meso-2-6-diaminopimeloyl-D-ala-D-ala + Peptidoglycan polymer (n-1 subunits) ⇌ Bactoprenyl diphosphate + Peptidoglycan polymer (n subunits)  (cytosol)
   Genes: 1434653_._3_._peg_._239 or 1434653_._3_._peg_._963

7. Teichoic acid (D-alanine substituted) export (rxn10196_c), EC 3.6.3.40
   Prenol-45n teichoic acid-alanine substituted + Peptidoglycan polymer (n-1 subunits) → H+ + Undecaprenylphosphate + glycerol teichoic acid (n=45), linked, D-ala substituted  (cytosol)

8. Teichoic acid (glucose substituted) export (rxn10195_c), EC 3.6.3.40
   Prenol-45n teichoic acid-glucose substituted + Peptidoglycan polymer (n-1 subunits) → H+ + Undecaprenylphosphate + glycerol teichoic acid (n=45), linked, glucose substituted  (cytosol)

9. Teichoic acid (unsubstituted) export (rxn10194_c), EC 3.6.3.40
   Prenol-45n teichoic acid + Peptidoglycan polymer (n-1 subunits) → H+ + Undecaprenylphosphate + glycerol teichoic acid (n=45), linked, unsubstituted  (cytosol)

10. aminopeptidase (rxn12637_c), EC 3.4.13.18
   H2O + gly-asp-L ⇌ Glycine + L-Aspartate  (cytosol)
   Genes: 1434653_._3_._peg_._1705 or 1434653_._3_._peg_._14

11. Gly-Phe aminopeptidase (rxn12846_c), EC 3.4.11.2
   H2O + Gly-Phe ⇌ Glycine + L-Phenylalanine  (cytosol)
   Genes: 1434653_._3_._peg_._1705 or 1434653_._3_._peg_._14

12. aminopeptidase (rxn12641_c), EC 3.4.13.18
   H2O + L-alanylglycine ⇌ Glycine + L-Alanine  (cytosol)
   Genes: 1434653_._3_._peg_._1705 or 1434653_._3_._peg_._14

13. Gly-Try aminopeptidase (rxn12847_c), EC 3.4.11.2
   H2O + Gly-Tyr ⇌ Glycine + L-Tyrosine  (cytosol)
   Genes: 1434653_._3_._peg_._1705 or 1434653_._3_._peg_._14

14. aminopeptidase (rxn12646_c), EC 3.4.13.18
   H2O + Gly-Gln ⇌ Glycine + L-Glutamine  (cytosol)
   Genes: 1434653_._3_._peg_._1705 or 1434653_._3_._peg_._14

15. Gly-Cys aminopeptidase (rxn12844_c), EC 3.4.11.2
   H2O + Gly-Cys ⇌ Glycine + L-Cysteine  (cytosol)
   Genes: 1434653_._3_._peg_._1705 or 1434653_._3_._peg_._14

16. methionyl aminopeptidase (rxn12634_c)
   H2O + gly-glu-L ⇌ L-Glutamate + Glycine  (cytosol)
   Genes: 1434653_._3_._peg_._1705 or 1434653_._3_._peg_._14

17. 10-Formyltetrahydrofolate:L-glutamate ligase (ADP-forming) (rxn01210_c), EC 6.3.2.12, 6.3.2.17
   ATP + L-Glutamate + 10-Formyltetrahydrofolate → ADP + Phosphate + H+ + 10-Formyl-THF-L-glutamate  (cytosol)
   Genes: 1434653_._3_._peg_._1425 and 1434653_._3_._peg_._1425

18. methionyl aminopeptidase (rxn12640_c)
   H2O + ala-L-glu-L ⇌ L-Glutamate + L-Alanine  (cytosol)
   Genes: 1434653_._3_._peg_._1705 or 1434653_._3_._peg_._14

19. 4-Hydroxy-L-glutamate:2-oxoglutarate aminotransferase (rxn02339_c), EC 2.6.1.23
   2-Oxoglutarate + 4-Hydroxy-L-glutamate ⇌ L-Glutamate + 4-Hydroxy-2-oxoglutarate  (cytosol)
   Genes: 1434653_._3_._peg_._716

20. ATP:L-glutamate 1-phosphotransferase (rxn00181_c), EC 2.7.2.13
   ATP + L-Glutamate + H+ ⇌ ADP + L-Glutamyl 1-phosphate  (cytosol)
   Genes: 1434653_._3_._peg_._1632

21. methionyl aminopeptidase (rxn12644_c)
   H2O + ala-L-Thr-L ⇌ L-Alanine + L-Threonine  (cytosol)
   Genes: 1434653_._3_._peg_._1705 or 1434653_._3_._peg_._14

22. aminopeptidase (rxn12639_c), EC 3.4.13.18
   H2O + Ala-Gln ⇌ L-Alanine + L-Glutamine  (cytosol)
   Genes: 1434653_._3_._peg_._1705 or 1434653_._3_._peg_._14

23. aminopeptidase (rxn12633_c), EC 3.4.13.18
   H2O + ala-L-asp-L ⇌ L-Alanine + L-Aspartate  (cytosol)
   Genes: 1434653_._3_._peg_._1705 or 1434653_._3_._peg_._14

24. aminopeptidase (rxn12642_c), EC 3.4.13.18
   H2O + Ala-His ⇌ L-Alanine + L-Histidine  (cytosol)
   Genes: 1434653_._3_._peg_._1705 or 1434653_._3_._peg_._14

25. methionyl aminopeptidase (rxn12636_c)
   H2O + H+ + met-L-ala-L ⇌ L-Alanine + L-Methionine  (cytosol)
   Genes: 1434653_._3_._peg_._1705 or 1434653_._3_._peg_._14

26. aminopeptidase (rxn12635_c), EC 3.4.13.18
   H2O + Gly-Met ⇌ Glycine + L-Methionine  (cytosol)
   Genes: 1434653_._3_._peg_._1705 or 1434653_._3_._peg_._14

27. Gly-Leu aminopeptidase (rxn12845_c), EC 3.4.11.2
   H2O + Gly-Leu ⇌ Glycine + L-Leucine  (cytosol)
   Genes: 1434653_._3_._peg_._1705 or 1434653_._3_._peg_._14

28. Glycodeoxycholate amidohydrolase (rxn03094_c), EC 3.5.1.24
   H2O + Glycodeoxycholate ⇌ Glycine + Deoxycholate  (cytosol)
   Genes: 1434653_._3_._peg_._336

29. methionyl aminopeptidase (rxn12645_c)
   H2O + gly-asn-L ⇌ Glycine + L-Asparagine  (cytosol)
   Genes: 1434653_._3_._peg_._1705 or 1434653_._3_._peg_._14

30. Taurodeoxycholate amidohydrolase (rxn03095_c), EC 3.5.1.24
   H2O + Taurodeoxycholate ⇌ Taurine + Deoxycholate  (cytosol)
   Genes: 1434653_._3_._peg_._336

31. thiazole phosphate synthesis (rxn09310_c)
   ATP + L-Tyrosine + L-Cysteine + 1-deoxy-D-xylulose5-phosphate → H2O + CO2 + PPi + AMP + L-Alanine + 2 H+ + 4-Methyl-5--2-phosphoethyl-thiazole + 4-Hydroxy-benzylalcohol  (cytosol)
   Genes: 1434653_._3_._peg_._1452

32. ATP:D-ribose-5-phosphate 1-phosphotransferase (rxn00771_c), EC 2.7.1.18
   ATP + H+ + ribose-5-phosphate ⇌ ADP + Ribose 1,5-bisphosphate  (cytosol)
   Genes: 1434653_._3_._peg_._50

33. isohexadecanoyl-phosphatidate cytidylyltransferase (rxn10225_c), EC 2.7.7.41
   CTP + 1,2-diisohexadecanoyl-sn-glycerol 3-phosphate ⇌ PPi + H+ + CDP-1,2-diisohexadecanoylglycerol  (cytosol)
   Genes: 1434653_._3_._peg_._1133

34. isohexadecanoyl-CDPdiacylglycerol:sn-glycerol-3-phosphate 3-phosphatidyltransferase (rxn10264_c), EC 2.7.8.5
   Glycerol-3-phosphate + CDP-1,2-diisohexadecanoylglycerol ⇌ CMP + Diisohexadecanoylphosphatidylglycerophosphate  (cytosol)
   Genes: 1434653_._3_._peg_._1660

35. rxn03463 (rxn03463_c), EC 2.4.99.8
   CMP-N-acetylneuraminate + GT1a ⇌ CMP + H+ + GQ1  (cytosol)
   Genes: 1434653_._3_._peg_._7

36. ATP:nucleoside-phosphate phosphotransferase (rxn05814_c), EC 2.7.4.4
   ATP + Nucleoside phosphate ⇌ ADP + NDP  (cytosol)
   Genes: 1434653_._3_._peg_._3

37. CDP-diacylglycerol synthetase (n-C14:1) (rxn08308_c), EC 2.7.7.41
   CTP + 1,2-ditetradec-7-enoyl-sn-glycerol 3-phosphate ⇌ PPi + H+ + CDP-1,2-ditetradec-7-enoylglycerol  (cytosol)
   Genes: 1434653_._3_._peg_._1133

38. Phosphatidylglycerol synthase (n-C14:1) (rxn09110_c), EC 2.7.8.5
   Glycerol-3-phosphate + CDP-1,2-ditetradec-7-enoylglycerol ⇌ CMP + Phosphatidylglycerophosphate ditetradec-7-enoyl  (cytosol)
   Genes: 1434653_._3_._peg_._1660

39. Glycerophosphodiester phosphodiesterase (Glycerophosphoglycerol) (rxn08669_c), EC 3.1.4.46
   H2O + Glycerophosphoglycerol ⇌ H+ + Glycerol-3-phosphate + Glycerol  (cytosol)
   Genes: 1434653_._3_._peg_._996

40. isopentadecanoyl-CDPdiacylglycerol:sn-glycerol-3-phosphate 3-phosphatidyltransferase (rxn10262_c), EC 2.7.8.5
   Glycerol-3-phosphate + CDP-1,2-diisopentadecanoylglycerol ⇌ CMP + Diisopentadecanoylphosphatidylglycerophosphate  (cytosol)
   Genes: 1434653_._3_._peg_._1660

41. anteisopentadecanoyl-CDPdiacylglycerol:sn-glycerol-3-phosphate 3-phosphatidyltransferase (rxn10263_c), EC 2.7.8.5
   Glycerol-3-phosphate + CDP-1,2-dianteisopentadecanoylglycerol ⇌ CMP + Dianteisopentadecanoylphosphatidylglycerophosphate  (cytosol)
   Genes: 1434653_._3_._peg_._1660

42. Phosphatidylglycerol synthase (n-C16:0) (rxn09111_c), EC 2.7.8.5
   Glycerol-3-phosphate + CDP-1,2-dihexadecanoylglycerol ⇌ CMP + Phosphatidylglycerophosphate dihexadecanoyl  (cytosol)
   Genes: 1434653_._3_._peg_._1660

43. Phosphatidylglycerol synthase (n-C18:1) (rxn09114_c), EC 2.7.8.5
   Glycerol-3-phosphate + CDP-1,2-dioctadec-11-enoylglycerol ⇌ CMP + Phosphatidylglycerophosphate dioctadec-11-enoyl  (cytosol)
   Genes: 1434653_._3_._peg_._1660

44. Phosphatidylglycerol synthase (n-C18:0) (rxn09113_c), EC 2.7.8.5
   Glycerol-3-phosphate + CDP-1,2-dioctadecanoylglycerol ⇌ CMP + Phosphatidylglycerophosphate dioctadecanoyl  (cytosol)
   Genes: 1434653_._3_._peg_._1660

45. anteisoheptadecanoyl-CDPdiacylglycerol:sn-glycerol-3-phosphate 3-phosphatidyltransferase (rxn10260_c), EC 2.7.8.5
   Glycerol-3-phosphate + CDP-1,2-dianteisoheptadecanoylglycerol ⇌ CMP + Dianteisoheptadecanoylphosphatidylglycerophosphate  (cytosol)
   Genes: 1434653_._3_._peg_._1660

46. anteisoheptadecanoyl-Phosphatidylglycerophosphate phosphohydrolase (rxn10266_c), EC 3.1.3.27
   H2O + Dianteisoheptadecanoylphosphatidylglycerophosphate → Phosphate + H+ + Dianteisoheptadecanoylphosphatidylglycerol  (cytosol)

47. anteisoheptadecanoyl-cardiolipin synthase (rxn10338_c)
   2 Dianteisoheptadecanoylphosphatidylglycerol → Glycerol + Anteisoheptadecanoylcardiolipin (B. subtilis)  (cytosol)

48. Phosphatidylglycerol synthase (n-C14:0) (rxn09109_c), EC 2.7.8.5
   Glycerol-3-phosphate + CDP-1,2-ditetradecanoylglycerol ⇌ CMP + Phosphatidylglycerophosphate ditetradecanoyl  (cytosol)
   Genes: 1434653_._3_._peg_._1660

49. isoheptadecanoyl-CDPdiacylglycerol:sn-glycerol-3-phosphate 3-phosphatidyltransferase (rxn10259_c), EC 2.7.8.5
   Glycerol-3-phosphate + CDP-1,2-diisoheptadecanoylglycerol ⇌ CMP + Diisoheptadecanoylphosphatidylglycerophosphate  (cytosol)
   Genes: 1434653_._3_._peg_._1660

50. isoheptadecanoyl-Phosphatidylglycerophosphate phosphohydrolase (rxn10265_c), EC 3.1.3.27
   H2O + Diisoheptadecanoylphosphatidylglycerophosphate → Phosphate + H+ + Diisoheptadecanoylphosphatidylglycerol  (cytosol)

51. isoheptadecanoyl-cardiolipin synthase (rxn10337_c)
   2 Diisoheptadecanoylphosphatidylglycerol → Glycerol + Isoheptadecanoylcardiolipin (B. subtilis)  (cytosol)

52. isotetradecanoyl-CDPdiacylglycerol:sn-glycerol-3-phosphate 3-phosphatidyltransferase (rxn10261_c), EC 2.7.8.5
   Glycerol-3-phosphate + CDP-1,2-diisotetradecanoylglycerol ⇌ CMP + Diisotetradecanoylphosphatidylglycerophosphate  (cytosol)
   Genes: 1434653_._3_._peg_._1660

53. Phosphatidylglycerol synthase (n-C12:0) (rxn09108_c), EC 2.7.8.5
   Glycerol-3-phosphate + CDP-1,2-didodecanoylglycerol ⇌ CMP + Phosphatidylglycerophosphate didodecanoyl  (cytosol)
   Genes: 1434653_._3_._peg_._1660

54. Phosphatidylglycerol synthase (n-C16:1) (rxn09112_c), EC 2.7.8.5
   Glycerol-3-phosphate + CDP-1,2-dihexadec-9-enoylglycerol ⇌ CMP + Phosphatidylglycerophosphate dihexadec-9-enoyl  (cytosol)
   Genes: 1434653_._3_._peg_._1660

55. isoheptadecanoyl-glycerol-3-phosphate O-acyltransferase (rxn10205_c), EC 2.3.1.15
   Glycerol-3-phosphate + fa11coa → CoA + 1-isoheptadecanoyl-sn-glycerol 3-phosphate  (cytosol)

56. isoheptadecanoyl-1-acylglycerol-3-phosphate O-acyltransferase (rxn10214_c), EC 2.3.1.51
   fa11coa + 1-isoheptadecanoyl-sn-glycerol 3-phosphate → CoA + H+ + 1,2-diisoheptadecanoyl-sn-glycerol 3-phosphate  (cytosol)

57. isoheptadecanoyl-phosphatidate cytidylyltransferase (rxn10220_c), EC 2.7.7.41
   CTP + 1,2-diisoheptadecanoyl-sn-glycerol 3-phosphate ⇌ PPi + H+ + CDP-1,2-diisoheptadecanoylglycerol  (cytosol)
   Genes: 1434653_._3_._peg_._1133

58. isoheptadecanoyl-CDPdiacylglycerol-serine O-phosphatidyltransferase (rxn10226_c), EC 2.7.8.8
   L-Serine + CDP-1,2-diisoheptadecanoylglycerol → CMP + 2 H+ + Diisoheptadecanoylphosphatidylserine  (cytosol)

59. isoheptadecanoyl-phosphatidylserine decarboxylase (rxn10232_c), EC 4.1.1.65
   2 H+ + Diisoheptadecanoylphosphatidylserine → CO2 + Diisoheptadecanoylphosphatidylethanolamine  (cytosol)

60. isoheptadecanoyl-phosphatidic acid phosphatase (rxn10238_c), EC 3.1.3.4
   H2O + 1,2-diisoheptadecanoyl-sn-glycerol 3-phosphate → Phosphate + H+ + 1,2-Diisoheptadecanoyl-sn-glycerol  (cytosol)

61. isoheptadecanoyl-UDP-glucosyltransferase (monoglucosyl) (rxn10283_c)
   UDP-glucose + 1,2-Diisoheptadecanoyl-sn-glycerol → UDP + Monoglucosyl-1,2 diisoheptadecanoylglycerol  (cytosol)

62. isoheptadecanoyl-UDP-glucosyltransferase (diglucosyl) (rxn10274_c)
   UDP-glucose + Monoglucosyl-1,2 diisoheptadecanoylglycerol → UDP + Diglucosyl-1,2 diisoheptadecanoylglycerol  (cytosol)

63. isoheptadecanoyl-lipoteichoic acid synthesis (n=24), linked, unsubstituted (rxn10292_c), EC 2.7.8.12
   24 CDPglycerol + Diglucosyl-1,2 diisoheptadecanoylglycerol ⇌ 24 CMP + 24 H+ + Isoheptadecanoyllipoteichoic acid (n=24), linked, unsubstituted  (cytosol)
   Genes: 1434653_._3_._peg_._322

64. isoheptadecanoyl-lipoteichoic acid synthesis (n=24), linked, glucose substituted (rxn10301_c), EC 2.4.1.52
   24 UDP-glucose + Isoheptadecanoyllipoteichoic acid (n=24), linked, unsubstituted ⇌ 24 UDP + Isoheptadecanoyllipoteichoic acid (n=24), linked, glucose substituted  (cytosol)
   Genes: 1434653_._3_._peg_._325

65. isoheptadecanoyl-lipoteichoic acid synthesis (n=24), unlinked, D-alanine substituted (rxn10319_c)
   24 ATP + 24 D-Alanine + Isoheptadecanoyllipoteichoic acid (n=24), linked, unsubstituted → 24 PPi + 24 AMP + 48 H+ + Isoheptadecanoyllipoteichoic acid (n=24), linked, D-alanine substituted  (cytosol)
   Genes: 1434653_._3_._peg_._1544

66. isoheptadecanoyl-lipoteichoic acid synthesis (n=24), linked, N-acetylglucosamine substituted (rxn10310_c), EC 2.7.8.-
   24 UDP-N-acetylglucosamine + Isoheptadecanoyllipoteichoic acid (n=24), linked, unsubstituted → 24 UDP + Isoheptadecanoyllipoteichoic acid (n=24), linked, N-acetyl-D-glucosamine  (cytosol)

67. Lysophospholipase L2 (2-acylglycerophosphotidate, n-C18:0) (rxn08822_c), EC 3.1.1.5
   2 H+ + Glycerol-3-phosphate + ocdca → H2O + 2-octadecanoyl-sn-glycerol 3-phosphate  (cytosol)

68. Phospholipase A1 (phosphatidate, n-C18:0) (periplasm) (rxn09128_c), EC 3.1.1.32
   H+ + ocdca + 2-octadecanoyl-sn-glycerol 3-phosphate → H2O + 1,2-dioctadecanoyl-sn-glycerol 3-phosphate  (cytosol)

69. CDP-diacylglycerol synthetase (n-C18:0) (rxn08311_c), EC 2.7.7.41
   CTP + 1,2-dioctadecanoyl-sn-glycerol 3-phosphate ⇌ PPi + H+ + CDP-1,2-dioctadecanoylglycerol  (cytosol)
   Genes: 1434653_._3_._peg_._1133

70. diacylglycerol kinase (n-C18:0) (rxn08299_c), EC 2.7.1.107
   ADP + 1,2-dioctadecanoyl-sn-glycerol 3-phosphate → ATP + 1,2-Diacyl-sn-glycerol dioctadecanoyl  (cytosol)

71. stearoyl-UDP-glucosyltransferase (monoglucosyl) (rxn10282_c)
   UDP-glucose + 1,2-Diacyl-sn-glycerol dioctadecanoyl → UDP + Monoglucosyl-1,2 distearoylglycerol  (cytosol)

72. stearoyl-UDP-glucosyltransferase (diglucosyl) (rxn10273_c)
   UDP-glucose + Monoglucosyl-1,2 distearoylglycerol → UDP + Diglucosyl-1,2 distearoylglycerol  (cytosol)

73. stearoyl-lipoteichoic acid synthesis (n=24), linked, unsubstituted (rxn10291_c), EC 2.7.8.12
   24 CDPglycerol + Diglucosyl-1,2 distearoylglycerol ⇌ 24 CMP + 24 H+ + Stearoyllipoteichoic acid (n=24), linked, unsubstituted  (cytosol)
   Genes: 1434653_._3_._peg_._322

74. stearoyl-lipoteichoic acid synthesis (n=24), linked, glucose substituted (rxn10300_c), EC 2.4.1.52
   24 UDP-glucose + Stearoyllipoteichoic acid (n=24), linked, unsubstituted ⇌ 24 UDP + Stearoyllipoteichoic acid (n=24), linked, glucose substituted  (cytosol)
   Genes: 1434653_._3_._peg_._325

75. stearoyl-lipoteichoic acid synthesis (n=24), unlinked, D-alanine substituted (rxn10318_c)
   24 ATP + 24 D-Alanine + Stearoyllipoteichoic acid (n=24), linked, unsubstituted → 24 PPi + 24 AMP + 48 H+ + Stearoyllipoteichoic acid (n=24), linked, D-alanine substituted  (cytosol)
   Genes: 1434653_._3_._peg_._1544

76. stearoyl-lipoteichoic acid synthesis (n=24), linked, N-acetylglucosamine substituted (rxn10309_c), EC 2.7.8.-
   24 UDP-N-acetylglucosamine + Stearoyllipoteichoic acid (n=24), linked, unsubstituted → 24 UDP + Stearoyllipoteichoic acid (n=24), linked, N-acetyl-D-glucosamine  (cytosol)

77. anteisoheptadecanoyl-glycerol-3-phosphate O-acyltransferase (rxn10206_c), EC 2.3.1.15
   Glycerol-3-phosphate + fa12coa → CoA + 1-anteisoheptadecanoyl-sn-glycerol 3-phosphate  (cytosol)

78. anteisoheptadecanoyl-1-acylglycerol-3-phosphate O-acyltransferase (rxn10215_c), EC 2.3.1.51
   fa12coa + 1-anteisoheptadecanoyl-sn-glycerol 3-phosphate → CoA + H+ + 1,2-dianteisoheptadecanoyl-sn-glycerol 3-phosphate  (cytosol)

79. anteisoheptadecanoyl-phosphatidate cytidylyltransferase (rxn10221_c), EC 2.7.7.41
   CTP + 1,2-dianteisoheptadecanoyl-sn-glycerol 3-phosphate ⇌ PPi + H+ + CDP-1,2-dianteisoheptadecanoylglycerol  (cytosol)
   Genes: 1434653_._3_._peg_._1133

80. anteisoheptadecanoyl-CDPdiacylglycerol-serine O-phosphatidyltransferase (rxn10227_c), EC 2.7.8.8
   L-Serine + CDP-1,2-dianteisoheptadecanoylglycerol → CMP + 2 H+ + Dianteisoheptadecanoylphosphatidylserine  (cytosol)

81. anteisoheptadecanoyl-phosphatidylserine decarboxylase (rxn10233_c), EC 4.1.1.65
   2 H+ + Dianteisoheptadecanoylphosphatidylserine → CO2 + Dianteisoheptadecanoylphosphatidylethanolamine  (cytosol)

82. anteisoheptadecanoyl-phosphatidic acid phosphatase (rxn10239_c), EC 3.1.3.4
   H2O + 1,2-dianteisoheptadecanoyl-sn-glycerol 3-phosphate → Phosphate + H+ + 1,2-Dianteisoheptadecanoyl-sn-glycerol  (cytosol)

83. anteisoheptadecanoyl-UDP-glucosyltransferase (monoglucosyl) (rxn10284_c)
   UDP-glucose + 1,2-Dianteisoheptadecanoyl-sn-glycerol → UDP + Monoglucosyl-1,2 dianteisoheptadecanoylglycerol  (cytosol)

84. anteisoheptadecanoyl-UDP-glucosyltransferase (diglucosyl) (rxn10275_c)
   UDP-glucose + Monoglucosyl-1,2 dianteisoheptadecanoylglycerol → UDP + Diglucosyl-1,2 dianteisoheptadecanoylglycerol  (cytosol)

85. anteisoheptadecanoyl-lipoteichoic acid synthesis (n=24), linked, unsubstituted (rxn10293_c), EC 2.7.8.12
   24 CDPglycerol + Diglucosyl-1,2 dianteisoheptadecanoylglycerol ⇌ 24 CMP + 24 H+ + Anteisoheptadecanoyllipoteichoic acid (n=24), linked, unsubstituted  (cytosol)
   Genes: 1434653_._3_._peg_._322

86. anteisoheptadecanoyl-lipoteichoic acid synthesis (n=24), linked, glucose substituted (rxn10302_c), EC 2.4.1.52
   24 UDP-glucose + Anteisoheptadecanoyllipoteichoic acid (n=24), linked, unsubstituted ⇌ 24 UDP + Anteisoheptadecanoyllipoteichoic acid (n=24), linked, glucose substituted  (cytosol)
   Genes: 1434653_._3_._peg_._325

87. anteisoheptadecanoyl-lipoteichoic acid synthesis (n=24), unlinked, D-alanine substituted (rxn10320_c)
   24 ATP + 24 D-Alanine + Anteisoheptadecanoyllipoteichoic acid (n=24), linked, unsubstituted → 24 PPi + 24 AMP + 48 H+ + Anteisoheptadecanoyllipoteichoic acid (n=24), linked, D-alanine substituted  (cytosol)
   Genes: 1434653_._3_._peg_._1544

88. anteisoheptadecanoyl-lipoteichoic acid synthesis (n=24), linked, N-acetylglucosamine substituted (rxn10311_c), EC 2.7.8.-
   24 UDP-N-acetylglucosamine + Anteisoheptadecanoyllipoteichoic acid (n=24), linked, unsubstituted → 24 UDP + Anteisoheptadecanoyllipoteichoic acid (n=24), linked, N-acetyl-D-glucosamine  (cytosol)

89. NADH dehydrogenase (menaquinone-8 & 0 protons) (rxn08971_c), EC 1.6.5.3
   NADH + H+ + Menaquinone 8 → NAD + Menaquinol 8  (cytosol)
   Genes: 1434653_._3_._peg_._555 or 1434653_._3_._peg_._678

90. quinone reductase (rxn08976_c), EC 1.6.5.2, 1.6.5.3
   NADH + H+ + 2-Demethylmenaquinone 8 ⇌ NAD + 2-Demethylmenaquinol 8  (cytosol)
   Genes: 1434653_._3_._peg_._555 or 1434653_._3_._peg_._678

91. rxn03185 (rxn03185_c), EC 2.4.99.8
   CMP-N-acetylneuraminate + GD1a ⇌ CMP + H+ + GT1b  (cytosol)
   Genes: 1434653_._3_._peg_._7

92. ATP:sedoheptulose 1-phosphotransferase (rxn02703_c), EC 2.7.1.3
   ATP + Volemulose ⇌ ADP + Sedoheptulose 1-phosphate  (cytosol)
   Genes: 1434653_._3_._peg_._1487

93. reduced-riboflavin:NAD+ oxidoreductase (rxn08521_c), EC 1.5.1.30, 1.5.1.41
   NADH + 2 H+ + Riboflavin ⇌ NAD + Reduced riboflavin  (cytosol)
   Genes: 1434653_._3_._peg_._10

94. NAD kinase (dTTP) (rxn10060_c), EC 2.7.1.23
   NAD + TTP ⇌ NADP + H+ + dTDP  (cytosol)
   Genes: 1434653_._3_._peg_._1675

95. methionyl aminopeptidase (rxn12638_c)
   H2O + gly-pro-L → Glycine + L-Proline  (cytosol)
   Genes: 1434653_._3_._peg_._1705 or 1434653_._3_._peg_._14

96. isotetradecanoyl-phosphatidate cytidylyltransferase (rxn10222_c), EC 2.7.7.41
   CTP + 1,2-diisotetradecanoyl-sn-glycerol 3-phosphate ⇌ PPi + H+ + CDP-1,2-diisotetradecanoylglycerol  (cytosol)
   Genes: 1434653_._3_._peg_._1133

97. lactate oxidation (rxn08792_c), EC 1.1.2.3
   L-Lactate + Ubiquinone-8 → Pyruvate + Ubiquinol-8  (cytosol)
   Genes: 1434653_._3_._peg_._1325

98. Biuret amidohydrolase (rxn03848_c), EC 3.5.1.84
   H2O + H+ + Biuret ⇌ CO2 + NH3 + Urea  (cytosol)
   Genes: 1434653_._3_._peg_._1463 or 1434653_._3_._peg_._955

99. Undecaprenyl-diphospho-N-acetylmuramoyl-(N-acetylglucosamine)- (rxn03406_c), EC 6.3.1.2
   ATP + NH3 + Undecaprenyl-diphospho-N-acetylmuramoyl-(N-acetylglucosamine)-L-alanyl-D-glutamyl-L-lysyl-D-alanyl-D-alanine → ADP + Phosphate + H+ + Undecaprenyl-diphospho-N-acetylmuramoyl-(N-acetylglucosamine)-L-alanyl-D-glutaminyl-L-lysyl-D-alanyl-D-alanine  (cytosol)
   Genes: 1434653_._3_._peg_._754

100. guanylate kinase (GMP:dATP) (rxn09562_c)
   H+ + dATP + GMP ⇌ GDP + dADP  (cytosol)
   Genes: 1434653_._3_._peg_._3

101. rxn03282 (rxn03282_c), EC 1.1.1.1
   NAD + 5beta-Cholestane-3alpha,7alpha,26-triol ⇌ NADH + H+ + 3alpha,7alpha-Dihydroxy-5beta-cholestan-26-al  (cytosol)
   Genes: 1434653_._3_._peg_._129 or 1434653_._3_._peg_._719

102. Isomaltose 6-alpha-D-glucanohydrolase (rxn01259_c), EC 3.2.1.10
   H2O + Brachiose → 2 D-Glucose  (cytosol)
   Genes: 1434653_._3_._peg_._1022

103. Maltodextrin glucosidase (maltopentaose) (rxn08934_c)
   H2O + Maltopentaose ⇌ D-Glucose + Maltotetraose  (cytosol)
   Genes: 1434653_._3_._peg_._1022

104. Maltodextrin glucosidase (maltohexaose) (rxn08935_c)
   H2O + Maltohexaose ⇌ D-Glucose + Maltopentaose  (cytosol)
   Genes: 1434653_._3_._peg_._1022

105. Maltodextrin glucosidase (maltotetraose) (rxn08933_c)
   H2O + Maltotetraose ⇌ D-Glucose + Amylotriose  (cytosol)
   Genes: 1434653_._3_._peg_._1022

106. D-glucose aldose-ketose-isomerase (rxn00223_c), EC 5.3.1.5
   D-Glucose ⇌ D-Fructose  (cytosol)
   Genes: 1434653_._3_._peg_._82

107. ATP:D-fructose 6-phosphotransferase (rxn00547_c), EC 2.7.1.1, 2.7.1.4
   ATP + D-Fructose ⇌ ADP + H+ + D-fructose-6-phosphate  (cytosol)
   Genes: 1434653_._3_._peg_._1239

108. ITP:D-fructose-6-phosphate 1-phosphotransferase (rxn00557_c), EC 2.7.1.11
   ITP + D-fructose-6-phosphate ⇌ H+ + IDP + D-fructose-1,6-bisphosphate  (cytosol)
   Genes: 1434653_._3_._peg_._1565 or 1434653_._3_._peg_._1566

109. UTP:D-fructose-6-phosphate 1-phosphotransferase (rxn00556_c), EC 2.7.1.11
   UTP + D-fructose-6-phosphate ⇌ UDP + H+ + D-fructose-1,6-bisphosphate  (cytosol)
   Genes: 1434653_._3_._peg_._1565 or 1434653_._3_._peg_._1566

110. ADP:D-fructose-6-phosphate 1-phosphotransferase (rxn04043_c), EC 2.7.1.146
   ADP + D-fructose-6-phosphate ⇌ AMP + 2 H+ + D-fructose-1,6-bisphosphate  (cytosol)
   Genes: 1434653_._3_._peg_._1724 or 1434653_._3_._peg_._707

111. CTP:D-fructose-6-phosphate 1-phosphotransferase (rxn00554_c), EC 2.7.1.11
   CTP + D-fructose-6-phosphate ⇌ H+ + CDP + D-fructose-1,6-bisphosphate  (cytosol)
   Genes: 1434653_._3_._peg_._1565 or 1434653_._3_._peg_._1566

112. D-mannose-6-phosphate aldose-ketose-isomerase (rxn00559_c), EC 5.3.1.8
   D-mannose-6-phosphate ⇌ D-fructose-6-phosphate  (cytosol)
   Genes: 1434653_._3_._peg_._307

113. D-glucose-6-phosphate aldose-ketose-isomerase (rxn00558_c), EC 5.3.1.9
   D-glucose-6-phosphate ⇌ D-fructose-6-phosphate  (cytosol)
   Genes: 1434653_._3_._peg_._82